Path2Models BMID000000141928: Cysteine and methionine metabolism
Organism: Pelagibacter ubique (strain HTCC1062)
28 reactions and 19 genes.
The model assigns no subsystems; reactions are grouped by the KEGG pathway of their KEGG reaction, so a group may be only a fragment of its pathway. Arrows are two-way because the pipeline did not curate directions.

1. ATP:L-aspartate 4-phosphotransferase, EC 2.7.2.4
   ATP + L-aspartate(1-) <=> 4-phosphonato-L-aspartic acid(2-) + ADP  (intracellular)
   Genes: SAR11_RS02610 [SAR11_0516]

2. L-Aspartate-4-semialdehyde:NADP+ oxidoreductase (phosphorylating), EC 1.2.1.11
   H(+) + 4-phosphonato-L-aspartic acid(2-) + NADPH <=> L-aspartate 4-semialdehyde + NADP(+) + phosphate  (intracellular)
   Genes: SAR11_RS01225 [SAR11_0245]

3. L-Homoserine:NAD+ oxidoreductase, EC 1.1.1.3
   H(+) + NADH(2-) + L-aspartate 4-semialdehyde <=> L-homoserine zwitterion + NAD(+)  (intracellular)
   Genes: SAR11_RS04275 [SAR11_0852] or SAR11_RS05130 [SAR11_1025]

4. L-homoserine:NADP+ oxidoreductase, EC 1.1.1.3
   H(+) + L-aspartate 4-semialdehyde + NADPH <=> L-homoserine zwitterion + NADP(+)  (intracellular)
   Genes: SAR11_RS04275 [SAR11_0852] or SAR11_RS05130 [SAR11_1025]

5. Acetyl-CoA:L-homoserine O-acetyltransferase, EC 2.3.1.31
   CoA + O-acetyl-L-homoserine zwitterion <=> acetyl-CoA(4-) + L-homoserine zwitterion  (intracellular)
   Genes: metX [SAR11_0217]

6. acetyl-CoA:L-serine O-acetyltransferase, EC 2.3.1.30
   CoA + O-acetyl-L-serine zwitterion <=> acetyl-CoA(4-) + L-serine  (intracellular)
   Genes: epsC [SAR11_0790]

7. Methylthioadenosine methylthioribohydrolase, EC 3.2.2.16, 3.2.2.9
   adenine + 5-S-methyl-5-thio-alpha-D-ribofuranose <=> 5'-S-methyl-5'-thioadenosine + H2O  (intracellular)
   Genes: SAR11_RS06085 [SAR11_1212]

8. S-adenosylmethioninamine:putrescine 3-aminopropyltransferase, EC 2.5.1.16
   H(+) + spermidine(3+) + 5'-S-methyl-5'-thioadenosine <=> putrescine + S-adenosylmethioninaminium  (intracellular)
   Genes: speD [SAR11_1211]

9. S-adenosylmethioninamine:spermidine 3-aminopropyltransferase, EC 2.5.1.16, 2.5.1.22
   H(+) + 5'-S-methyl-5'-thioadenosine + spermine(4+) <=> spermidine(3+) + S-adenosylmethioninaminium  (intracellular)
   Genes: speD [SAR11_1211]

10. L-cystathionine L-homocysteine-lyase (deaminating; pyruvate-forming), EC 4.4.1.8
   H2O + L-cystathionine dizwitterion <=> homocysteine zwitterion + NH4(+) + pyruvate  (intracellular)
   Genes: SAR11_RS04165 [SAR11_0829]

11. Trimethylaminoacetate:L-homosysteine S-methyltransferase, EC 2.1.1.5
   homocysteine zwitterion + betaine <=> N,N-dimethylglycine zwitterion + L-methionine zwitterion  (intracellular)
   Genes: SAR11_RS05890 [SAR11_1173] or SAR11_RS03785 [SAR11_0750]

12. ATP:L-methionine S-adenosyltransferase, EC 2.5.1.6
   H2O + ATP + L-methionine zwitterion <=> diphosphate(3-) + S-adenosyl-L-methionine + phosphate  (intracellular)
   Genes: metK [SAR11_0387]

13. S-Adenosyl-L-methionine:L-homocysteine S-methyltransferase, EC 2.1.1.-, 2.1.1.10
   H(+) + S-adenosyl-L-homocysteine + L-methionine zwitterion <=> homocysteine zwitterion + S-adenosyl-L-methionine  (intracellular)
   Genes: SAR11_RS03785 [SAR11_0750] or SAR11_RS05890 [SAR11_1173]

14. S-Adenosyl-L-homocysteine hydrolase, EC 3.3.1.1
   S-adenosyl-L-homocysteine + H2O <=> homocysteine zwitterion + adenosine  (intracellular)
   Genes: ahcY [SAR11_0197]

15. O-acetyl-L-homoserine:hydrogen sulfide S-(3-amino-3-carboxypropyl)transferase, EC 2.5.1.49, 4.2.99.10, 4.2.99.8
   O-acetyl-L-homoserine zwitterion + hydrogen sulfide <=> homocysteine zwitterion + acetate  (intracellular)
   Genes: SAR11_RS05155 [SAR11_1030]

16. O3-acetyl-L-serine:hydrogen-sulfide 2-amino-2-carboxyethyltransferase, EC 2.5.1.47, 2.5.1.49, 2.5.1.65, 4.2.99.8
   acetate + L-cysteine zwitterion <=> O-acetyl-L-serine zwitterion + hydrogen sulfide  (intracellular)
   Genes: SAR11_RS03975 [SAR11_0789]

17. L-Cysteine hydrogen-sulfide-lyase (deaminating; pyruvate-forming), EC 4.1.99.1, 4.4.1.1, 4.4.1.8
   H2O + L-cysteine zwitterion <=> H(+) + NH4(+) + pyruvate + hydrogen sulfide  (intracellular)
   Genes: SAR11_RS04165 [SAR11_0829]

18. L-Cystine L-Cysteine-lyase (deaminating), EC 4.4.1.1, 4.4.1.8
   H2O + L-cystine zwitterion <=> NH4(+) + pyruvate + 3-disulfanyl-L-alanine zwitterion  (intracellular)
   Genes: SAR11_RS04165 [SAR11_0829]

19. 3-sulfolactate bisulfite-lyase, EC 4.4.1.24
   pyruvate + HSO(3)(-) <=> 3-sulfonatolactate(2-)  (intracellular)
   Genes: SAR11_RS04230 [SAR11_0842] or SAR11_RS04235 [SAR11_0843]

20. 3-Mercaptopyruvate:cyanide sulfurtransferase, EC 2.8.1.2
   pyruvate + trioxidosulfanidosulfate(1-) <=> 3-mercaptopyruvate + HSO(3)(-)  (intracellular)
   Genes: SAR11_RS00940 [SAR11_0189]

21. L-cysteine:2-oxoglutarate aminotransferase, EC 2.6.1.1
   2-oxoglutarate + L-cysteine zwitterion <=> 3-mercaptopyruvate + glutamate(1-)  (intracellular)
   Genes: SAR11_RS00410 [SAR11_0080]

22. L-Cysteine:2-oxoglutarate aminotransferase, EC 2.6.1.1, 2.6.1.3
   2-oxoglutarate + L-cysteine zwitterion <=> 3-mercaptopyruvate + L-glutamate  (intracellular)
   Genes: SAR11_RS00410 [SAR11_0080]

23. L-cysteate:2-oxoglutarate aminotransferase, EC 2.6.1.1
   2-oxoglutarate + L-cysteate(1-) <=> 3-sulfonatopyruvate(2-) + L-glutamate  (intracellular)
   Genes: SAR11_RS00410 [SAR11_0080]

24. 3-sulfino-L-alanine:2-oxoglutarate aminotransferase, EC 2.6.1.-, 2.6.1.1
   2-oxoglutarate + 3-sulfino-L-alanine <=> 3-sulfinyl-pyruvate + L-glutamate  (intracellular)
   Genes: SAR11_RS00410 [SAR11_0080]

25. O-acetyl-L-homoserine acetate-lyase (L-homocysteine forming), EC 2.5.1.49
   H(+) + thioredoxin + trioxidosulfanidosulfate(1-) + O-acetyl-L-homoserine zwitterion <=> homocysteine zwitterion + thioredoxin disulfide + acetate + HSO(3)(-)  (intracellular)
   Genes: SAR11_RS05155 [SAR11_1030]

26. 5-Methyltetrahydrofolate:L-homocysteine S-methyltransferase, EC 2.1.1.13, 2.1.1.14
   L-methionine zwitterion + (6S)-5,6,7,8-tetrahydrofolate <=> homocysteine zwitterion + 5-methyltetrahydrofolate(2-)  (intracellular)
   Genes: SAR11_RS03785 [SAR11_0750] or SAR11_RS05890 [SAR11_1173]

27. 5-Methyltetrahydropteroyltri-L-glutamate:L-homocysteine S-methyltransferase, EC 2.1.1.14
   homocysteine zwitterion + 5-methyltetrahydropteroyltri-L-glutamate(4-) <=> tetrahydropteroyltri-L-glutamate(4-) + L-methionine zwitterion  (intracellular)
   Genes: SAR11_RS03785 [SAR11_0750] or SAR11_RS05890 [SAR11_1173]

28. S-Adenosyl-L-homocysteine homocysteinylribohydrolase, EC 3.2.2.9
   adenine + S-(5-deoxy-D-ribos-5-yl)-L-homocysteine zwitterion <=> S-adenosyl-L-homocysteine + H2O  (intracellular)
   Genes: SAR11_RS06085 [SAR11_1212]